Purine catabolism in Clostridium difficile NAP07
Subsystem of AGORA 1.03 Clostridium difficile NAP07, a genome-scale metabolic model of Clostridium difficile NAP07. It holds 14 reactions and 14 genes.

- 5-amino-1-(5-phospho-D-ribosyl)imidazole-4-carboxylate + proton → 5-amino-1-(5-phospho-D-ribosyl)imidazole + carbon dioxide in the cytosol. 5aizc decarboxylase, encoded by 525258.3.peg.67.
- Adenosine + Water + proton → Inosine + Ammonium in the cytosol. Adenosine Deaminase (EC 3.5.4.4), encoded by 525258.3.peg.2400.
- Inosine + hydrogenphosphate ⇌ Hypoxanthine + alpha-D-Ribose 1-phosphate in the cytosol. Purine-Nucleoside Phosphorylase (Inosine) (EC 2.4.2.1, 2.4.2.15), encoded by 525258.3.peg.3157.
- Deoxyinosine + hydrogenphosphate ⇌ 2-Deoxy-D-ribose 1-phosphate + Hypoxanthine in the cytosol. Purine-Nucleoside Phosphorylase (Deoxyinosine) (EC 2.4.2.1, 2.4.2.4), encoded by 525258.3.peg.3157.
- 2-deoxyadenosine + hydrogenphosphate ⇌ 2-Deoxy-D-ribose 1-phosphate + Adenine in the cytosol. Purine-Nucleoside Phosphorylase (Deoxyadenosine) (EC 2.4.2.1), encoded by 525258.3.peg.3157.
- Deoxyguanosine + hydrogenphosphate ⇌ 2-Deoxy-D-ribose 1-phosphate + Guanine in the cytosol. Purine-Nucleoside Phosphorylase (Deoxyguanosine) (EC 2.4.2.1, 2.4.2.4), encoded by 525258.3.peg.3157.
- Guanine + Water + proton → Ammonium + Xanthine in the cytosol. Guanine Deaminase (EC 3.5.4.3), encoded by 525258.3.peg.2302 or 525258.3.peg.2715 or 525258.3.peg.786.
- 5-Phospho-alpha-D-ribose 1-diphosphate + Xanthine → Diphosphate + Xanthosine 5-phosphate in the cytosol. xanthine phosphoribosyltransferase (EC 2.4.2.22, 2.4.2.8), encoded by 525258.3.peg.1350 or 525258.3.peg.1748 or 525258.3.peg.840.
- Water + Nicotinamide adenine dinucleotide + Xanthine → proton + Nicotinamide adenine dinucleotide - reduced + Urate in the cytosol. Xanthine:NAD+ Oxidoreductase, encoded by (525258.3.peg.2714 and 525258.3.peg.2721 and 525258.3.peg.2722 and 525258.3.peg.782) or (525258.3.peg.2714 and 525258.3.peg.782) or (525258.3.peg.2721 and 525258.3.peg.2722).
- Guanosine + hydrogenphosphate ⇌ Guanine + alpha-D-Ribose 1-phosphate in the cytosol. Purine-Nucleoside Phosphorylase (Guanosine) (EC 2.4.2.1, 2.4.2.15), encoded by 525258.3.peg.3157.
- 5-Hydroxy-2-oxo-4-ureido-2,5-dihydro-1H-imidazole-5-carboxylate + proton → (R)-Allantoin + carbon dioxide in the cytosol. R06605 (unclear reaction, KEGG), no gene assigned.
- 5-Hydroxy-2-oxo-4-ureido-2,5-dihydro-1H-imidazole-5-carboxylate + proton → Allantoin + carbon dioxide in the cytosol. 2-oxo-4-hydroxy-4-carboxy-5-ureidoimidazoline decarboxylase, no gene assigned.
- 5-Hydroxyisourate + Water ⇌ Allantoin + carbon dioxide in the cytosol. RE3352C, no gene assigned.
- Water + IMP → Inosine + hydrogenphosphate in the cytosol. 5-Nucleotidase (IMP) (EC 3.1.3.5, 3.1.3.99), encoded by 525258.3.peg.1500.